Intracellular demand in Pseudomonas putida KT2440
Subsystem of Published model iJN746, a genome-scale metabolic model of Pseudomonas putida KT2440. It holds 11 reactions.
The model file names no subsystems; reactions are grouped by the subsystem or pathway that their identifiers have in BiGG, VMH, KEGG or MetaCyc, so a group may be only a fragment of its pathway.

Boundary reactions, cytosol, leaves the system: Aminoacetaldehyde; C10:0-Medium-chain length Polyhydroxyalkanoate.; C12:0-Medium-chain length Polyhydroxyalkanoate.; C12:1-Medium-chain length Polyhydroxyalkanoate.; C14:0-Medium-chain length Polyhydroxyalkanoate.; C14:1-Medium-chain length Polyhydroxyalkanoate.; C6:0-Medium-chain length Polyhydroxyalkanoate; C8:0-Medium-chain length Polyhydroxyalkanoate.; Formaldehyde; Medium-chain length Polyhydroxyalkanoate (Total); pentanal.